Metabolic pathways - Paraburkholderia xenovorans LB400 (part 12 of 12)
KEGG pathway bxb01100
Organism: Paraburkholderia xenovorans LB400 (Prokaryotes > Bacteria > Betaproteobacteria > Paraburkholderia)
Derived from the reference map by orthology, which does not show that the pathway is active here.

## Further reactions
- 3-Hydroxyisovaleryl-CoA <=> 3-Methylcrotonyl-CoA. 3-Hydroxyisovaleryl-CoA <=> 3-Methylcrotonyl-CoA + H2O (R04137, EC 4.2.1.17). Catalysed by enoyl-CoA hydratase: DR64_2642; 3-hydroxyacyl-CoA dehydrogenase / enoyl-CoA hydratase / 3-hydroxybutyryl-CoA epimerase: DR64_8153.
- 2-Aminoethylphosphonate <=> Phosphonoacetaldehyde. 2-Aminoethylphosphonate + Pyruvate <=> Phosphonoacetaldehyde + L-Alanine (R04152, EC 2.6.1.37). Catalysed by 2-aminoethylphosphonate-pyruvate transaminase: phnW (DR64_4271), DR64_4564, phnW (DR64_7186).
- (2S,3S)-3-Hydroxy-2-methylbutanoyl-CoA <=> 2-Methylacetoacetyl-CoA. (2S,3S)-3-Hydroxy-2-methylbutanoyl-CoA + NAD+ <=> 2-Methylacetoacetyl-CoA + NADH + H+ (R04203, EC 1.1.1.35). Catalysed by 3-hydroxyacyl-CoA dehydrogenase / enoyl-CoA hydratase / 3-hydroxybutyryl-CoA epimerase: DR64_8153.
- (2S,3S)-3-Hydroxy-2-methylbutanoyl-CoA <=> 2-Methylbut-2-enoyl-CoA. (2S,3S)-3-Hydroxy-2-methylbutanoyl-CoA <=> 2-Methylbut-2-enoyl-CoA + H2O (R04204, EC 4.2.1.17). Catalysed by enoyl-CoA hydratase: DR64_2642; 3-hydroxyacyl-CoA dehydrogenase / enoyl-CoA hydratase / 3-hydroxybutyryl-CoA epimerase: DR64_8153.
- 2-Methylbut-2-enoyl-CoA <=> (S)-2-Methylbutanoyl-CoA. (S)-2-Methylbutanoyl-CoA + Acceptor <=> 2-Methylbut-2-enoyl-CoA + Reduced acceptor (R03172, EC 1.3.8.1, 1.3.8.7). Catalysed by butyryl-CoA dehydrogenase: DR64_1934; acyl-CoA dehydrogenase: DR64_220, DR64_451, DR64_4917, DR64_5057, DR64_5069, DR64_5074, DR64_5619, DR64_7595, DR64_7790, DR64_7829, DR64_7842, DR64_8017, DR64_8222, DR64_889.
- 2-Pyrone-4,6-dicarboxylate <=> (1E)-4-Oxobut-1-ene-1,2,4-tricarboxylate. 2-Pyrone-4,6-dicarboxylate + H2O <=> (1E)-4-Oxobut-1-ene-1,2,4-tricarboxylate (R04277, EC 3.1.1.57). Catalysed by 2-pyrone-4,6-dicarboxylate lactonase: DR64_7785.
- O-1-Alk-1-enyl-2-acyl-sn-glycero-3-phosphoethanolamine <=> 1-Alkenyl-2-acylglycerol. O-1-Alk-1-enyl-2-acyl-sn-glycero-3-phosphoethanolamine + H2O <=> 1-Alkenyl-2-acylglycerol + Ethanolamine phosphate (R07381, EC 3.1.4.3). Catalysed by phospholipase C: DR64_2831, DR64_3578, DR64_552, DR64_5555.
- 4-Carboxy-4-hydroxy-2-oxoadipate <=> (1E)-4-Oxobut-1-ene-1,2,4-tricarboxylate. 4-Carboxy-4-hydroxy-2-oxoadipate <=> (1E)-4-Oxobut-1-ene-1,2,4-tricarboxylate + H2O (R04478, EC 4.2.1.83). Catalysed by 4-oxalmesaconate hydratase: ligJ (DR64_4646).
- 3-(3-Hydroxyphenyl)propanoic acid <=> 3-(2,3-Dihydroxyphenyl)propanoate. 3-(3-Hydroxyphenyl)propanoic acid + Oxygen + NADH + H+ <=> 3-(2,3-Dihydroxyphenyl)propanoate + H2O + NAD+ (R06786, EC 1.14.13.127). Catalysed by 3-(3-hydroxy-phenyl)propionate hydroxylase: DR64_410, mhpA, DR64_5764, DR64_6541, DR64_7461.
- Phenylpropanoate <=> cis-3-(Carboxy-ethyl)-3,5-cyclo-hexadiene-1,2-diol. Phenylpropanoate + Oxygen + NADH + H+ <=> cis-3-(Carboxy-ethyl)-3,5-cyclo-hexadiene-1,2-diol + NAD+ (R06782, EC 1.14.12.19). Catalysed by 3-phenylpropionate/trans-cinnamate dioxygenase ferredoxin reductase component: DR64_1288, DR64_5531, DR64_7499, thcD; 3-phenylpropionate/trans-cinnamate dioxygenase ferredoxin component: DR64_5519.
- 5-Hydroxyindoleacetaldehyde <=> 5-Hydroxyindoleacetate. 5-Hydroxyindoleacetaldehyde + NAD+ + H2O <=> 5-Hydroxyindoleacetate + H+ + NADH (R04903, EC 1.2.1.3). Catalysed by aldehyde dehydrogenase (NAD+): DR64_1101, DR64_1296, DR64_4103, DR64_4478, DR64_4591, DR64_5051, DR64_6296, DR64_6705, DR64_6799, DR64_7727, DR64_8539.
- 5-Hydroxykynurenamine <=> 4,6-Dihydroxyquinoline. 5-Hydroxykynurenamine + H2O + Oxygen <=> 4,6-Dihydroxyquinoline + Ammonia + Hydrogen peroxide + H2O (R04908, EC 1.4.3.4). Catalysed by monoamine oxidase: DR64_6842.
- L-Selenocystathionine <=> Selenohomocysteine. L-Selenocystathionine + H2O <=> Selenohomocysteine + Ammonia + Pyruvate (R04941, EC 4.4.1.13). Catalysed by cysteine-S-conjugate beta-lyase: metC.
- Selenohomocysteine <=> L-Selenomethionine. Selenohomocysteine + 5-Methyltetrahydropteroyltri-L-glutamate <=> L-Selenomethionine + Tetrahydropteroyltri-L-glutamate (R09365, EC 2.1.1.13, 2.1.1.14). Catalysed by 5-methyltetrahydrofolate--homocysteine methyltransferase: DR64_1916, metH; 5-methyltetrahydropteroyltriglutamate--homocysteine methyltransferase: metE.
- L-Selenomethionine <=> Selenomethionyl-tRNA(Met). ATP + L-Selenomethionine + tRNA(Met) <=> AMP + Diphosphate + Selenomethionyl-tRNA(Met) (R04773, EC 6.1.1.10). Catalysed by methionyl-tRNA synthetase: metG (DR64_1186).
- Guanosine 3'-phosphate <=> Guanosine. Guanosine 3'-phosphate + H2O <=> Guanosine + Orthophosphate (R02148, EC 3.1.3.6). Catalysed by 5'/3'-nucleotidase: surE.
- Ethanol <=> Acetaldehyde. Ethanol + 2 Ferricytochrome c <=> 2 Ferrocytochrome c + Acetaldehyde + 2 H+ (R05198, EC 1.1.2.8). Catalysed by alcohol dehydrogenase (cytochrome c): DR64_4744, DR64_5647.
- trans-3-Chloroacrylic acid <=> trans-3-Chloroallyl aldehyde. trans-3-Chloroallyl aldehyde + H2O <=> trans-3-Chloroacrylic acid + 2 H+ (R05237, EC 1.2.1.3). Catalysed by aldehyde dehydrogenase (NAD+): DR64_1101, DR64_1296, DR64_4103, DR64_4478, DR64_4591, DR64_5051, DR64_6296, DR64_6705, DR64_6799, DR64_7727, DR64_8539.
- trans-3-Chloroallyl aldehyde <=> trans-3-Chloro-2-propene-1-ol. trans-3-Chloro-2-propene-1-ol + NAD+ <=> trans-3-Chloroallyl aldehyde + NADH + H+ (R05233, EC 1.1.1.1). Catalysed by S-(hydroxymethyl)glutathione dehydrogenase / alcohol dehydrogenase: DR64_2881; alcohol dehydrogenase, propanol-preferring: DR64_4005, DR64_4034, DR64_7920.
- cis-3-Chloroacrylic acid <=> cis-3-Chloroallyl aldehyde. cis-3-Chloroallyl aldehyde + H2O <=> cis-3-Chloroacrylic acid + 2 H+ (R05238, EC 1.2.1.3). Catalysed by aldehyde dehydrogenase (NAD+): DR64_1101, DR64_1296, DR64_4103, DR64_4478, DR64_4591, DR64_5051, DR64_6296, DR64_6705, DR64_6799, DR64_7727, DR64_8539.
- cis-3-Chloroallyl aldehyde <=> cis-3-Chloro-2-propene-1-ol. cis-3-Chloro-2-propene-1-ol + NAD+ <=> cis-3-Chloroallyl aldehyde + NADH + H+ (R05234, EC 1.1.1.1). Catalysed by S-(hydroxymethyl)glutathione dehydrogenase / alcohol dehydrogenase: DR64_2881; alcohol dehydrogenase, propanol-preferring: DR64_4005, DR64_4034, DR64_7920.
- Chloroacetic acid <=> Chloroacetaldehyde. Chloroacetaldehyde + NAD+ + H2O <=> Chloroacetic acid + NADH + H+ (R05286, EC 1.2.1.3). Catalysed by aldehyde dehydrogenase (NAD+): DR64_1101, DR64_1296, DR64_4103, DR64_4478, DR64_4591, DR64_5051, DR64_6296, DR64_6705, DR64_6799, DR64_7727, DR64_8539.
- Chloroacetaldehyde <=> 2-Chloroethanol. 2-Chloroethanol + 2 Ferricytochrome c <=> Chloroacetaldehyde + 2 Ferrocytochrome c + 2 H+ (R05285, EC 1.1.2.8). Catalysed by alcohol dehydrogenase (cytochrome c): DR64_4744, DR64_5647.
- Chloroacetic acid <=> Glycolate. Chloroacetic acid + H2O <=> Glycolate + Hydrochloric acid (R05287, EC 3.8.1.2, 3.8.1.3). Catalysed by 2-haloacid dehalogenase: DR64_2612, dehII (DR64_3813), dehII (DR64_4638), dehII (DR64_5662), dehII (DR64_6800), dehII (DR64_7728); haloacetate dehalogenase: DR64_1953.
- 2-Chloromaleylacetate <=> 2-Maleylacetate. 2-Chloromaleylacetate + NADH <=> 2-Maleylacetate + NAD+ + Cl- (R05355, EC 1.3.1.32). Catalysed by maleylacetate reductase: tfdF.
- Fluorene <=> Fluoren-9-ol. Fluorene + Oxygen + NADH + H+ <=> Fluoren-9-ol + NAD+ + H2O (R05422, EC 1.14.12.12, 1.14.12.-). Catalysed by naphthalene 1,2-dioxygenase ferredoxin component: ndoA, DR64_8472.
- 3,6-Dichlorocatechol <=> 2,5-Dichloro-cis,cis-muconate. 3,6-Dichlorocatechol + Oxygen <=> 2,5-Dichloro-cis,cis-muconate (R05409, EC 1.13.11.-). Catalysed by chlorocatechol 1,2-dioxygenase: DR64_3290.
- 2,5-Dichloro-cis,cis-muconate <=> trans-2-Chloro-4-carboxymethylenebut-2-en-1,4-olide. trans-2-Chloro-4-carboxymethylenebut-2-en-1,4-olide + Hydrochloric acid <=> 2,5-Dichloro-cis,cis-muconate (R05392, EC 5.5.1.7). Catalysed by chloromuconate cycloisomerase: tcbD.
- cis-2-Chloro-4-carboxymethylenebut-2-en-1,4-olide <=> 2-Chloromaleylacetate. cis-2-Chloro-4-carboxymethylenebut-2-en-1,4-olide + H2O <=> 2-Chloromaleylacetate (R05511, EC 3.1.1.45). Catalysed by carboxymethylenebutenolidase: DR64_1267, DR64_2005, clcD, DR64_5161, DR64_5615, DR64_5879.
- Biuret <=> Urea-1-carboxylate. Biuret + H2O <=> Urea-1-carboxylate + Ammonia (R05563, EC 3.5.1.84). Catalysed by biuret amidohydrolase: DR64_6677, DR64_6679.
- D-Arabitol <=> D-Xylulose. D-Arabitol + NAD+ <=> D-Xylulose + NADH + H+ (R05604, EC 1.1.1.11). Catalysed by D-arabinitol 4-dehydrogenase: DR64_2898.
- D-Galactarate <=> 5-Dehydro-4-deoxy-D-glucarate. D-Galactarate <=> 5-Dehydro-4-deoxy-D-glucarate + H2O (R05608, EC 4.2.1.42). Catalysed by galactarate dehydratase: garD (DR64_7107).
- Cobalt-precorrin 3 <=> Cobalt-precorrin 4. Cobalt-precorrin 3 + S-Adenosyl-L-methionine <=> Cobalt-precorrin 4 + S-Adenosyl-L-homocysteine (R05809, EC 2.1.1.131). Catalysed by cobalt-precorrin 5A hydrolase / cobalt-factor III methyltransferase / precorrin-3B C17-methyltransferase: cobJ.
- L-Allothreonine <=> Glycine. L-Allothreonine <=> Glycine + Acetaldehyde (R06171, EC 4.1.2.48). Catalysed by threonine aldolase: ltaE, DR64_4534.
- (R,R)-Tartaric acid <=> 2-Hydroxy-3-oxosuccinate. (R,R)-Tartaric acid + NAD+ <=> 2-Hydroxy-3-oxosuccinate + NADH + H+ (R06180, EC 1.1.1.93). Catalysed by tartrate dehydrogenase/decarboxylase / D-malate dehydrogenase: DR64_6793, DR64_6923, DR64_7723, DR64_8580.
- 4'-Hydroxyacetophenone <=> 4-Hydroxyphenyl acetate. 4'-Hydroxyacetophenone + NADPH + H+ + Oxygen <=> 4-Hydroxyphenyl acetate + NADP+ + H2O (R06892, EC 1.14.13.84). Catalysed by 4-hydroxyacetophenone monooxygenase: DR64_8118.
- Anthracene <=> Anthracene-cis-1,2-dihydrodiol. Anthracene + Oxygen + NADH + H+ <=> Anthracene-cis-1,2-dihydrodiol + NAD+ (R07704, EC 1.14.12.12). Catalysed by naphthalene 1,2-dioxygenase ferredoxin component: ndoA, DR64_8472.
- 2-Fluorobenzoate <=> 2-Fluorocyclohexadiene-cis,cis-1,2-diol-1-carboxylate. 2-Fluorobenzoate + NADH + H+ + Oxygen <=> 2-Fluorocyclohexadiene-cis,cis-1,2-diol-1-carboxylate + NAD+ (R08100, EC 1.14.12.10). Catalysed by benzoate/toluate 1,2-dioxygenase subunit alpha: benA; benzoate/toluate 1,2-dioxygenase subunit beta: benB; benzoate/toluate 1,2-dioxygenase reductase component: benC.
- 3-Fluorobenzoate <=> 5-Fluorocyclohexadiene-cis,cis-1,2-diol-1-carboxylate. 3-Fluorobenzoate + NADH + H+ + Oxygen <=> 5-Fluorocyclohexadiene-cis,cis-1,2-diol-1-carboxylate + NAD+ (R08109, EC 1.14.12.10). Catalysed by benzoate/toluate 1,2-dioxygenase subunit alpha: benA; benzoate/toluate 1,2-dioxygenase subunit beta: benB; benzoate/toluate 1,2-dioxygenase reductase component: benC.
- 5-Fluorocyclohexadiene-cis,cis-1,2-diol-1-carboxylate <=> 4-Fluorocatechol. 5-Fluorocyclohexadiene-cis,cis-1,2-diol-1-carboxylate + NAD+ <=> 4-Fluorocatechol + NADH + CO2 + H+ (R08112, EC 1.3.1.25). Catalysed by dihydroxycyclohexadiene carboxylate dehydrogenase: DR64_6233.
- 4-Fluorocatechol <=> 3-Fluoro-cis,cis-muconate. 4-Fluorocatechol + Oxygen <=> 3-Fluoro-cis,cis-muconate (R08115, EC 1.13.11.1). Catalysed by catechol 1,2-dioxygenase: catA.
- 3-Fluoro-cis,cis-muconate <=> 4-Fluoromuconolactone (R08116, EC 5.5.1.1). Catalysed by muconate cycloisomerase: DR64_4263.
- 4-Fluoromuconolactone <=> 2-Maleylacetate. 4-Fluoromuconolactone + H2O <=> 2-Maleylacetate + Hydrofluoric acid (R08121, EC 3.1.1.45). Catalysed by carboxymethylenebutenolidase: DR64_1267, DR64_2005, clcD, DR64_5161, DR64_5615, DR64_5879.
- 4-Fluorobenzoate <=> 4-Fluorocyclohexadiene-cis,cis-1,2-diol-1-carboxylate. 4-Fluorobenzoate + NADH + H+ + Oxygen <=> 4-Fluorocyclohexadiene-cis,cis-1,2-diol-1-carboxylate + NAD+ (R08110, EC 1.14.12.10). Catalysed by benzoate/toluate 1,2-dioxygenase subunit alpha: benA; benzoate/toluate 1,2-dioxygenase subunit beta: benB; benzoate/toluate 1,2-dioxygenase reductase component: benC.
- 4-Fluorocyclohexadiene-cis,cis-1,2-diol-1-carboxylate <=> 4-Fluorocatechol. 4-Fluorocyclohexadiene-cis,cis-1,2-diol-1-carboxylate + NAD+ <=> 4-Fluorocatechol + NADH + CO2 + H+ (R08113, EC 1.3.1.25). Catalysed by dihydroxycyclohexadiene carboxylate dehydrogenase: DR64_6233.
- Ethanol <=> Acetaldehyde. Ethanol + Ubiquinone <=> Acetaldehyde + Ubiquinol (R09479, EC 1.1.5.5). Catalysed by alcohol dehydrogenase (quinone), cytochrome c subunit: DR64_4831, DR64_6997.
- FADH2 <=> FAD. FADH2 + NAD+ <=> FAD + NADH + H+ (R09748, EC 1.5.1.36). Catalysed by flavin reductase (NADH): hpaC.
- Reduced riboflavin <=> Riboflavin. Reduced riboflavin + NAD+ <=> Riboflavin + NADH + H+ (R09750, EC 1.5.1.36). Catalysed by flavin reductase (NADH): hpaC.
- 1D-chiro-Inositol <=> 1-Keto-D-chiro-inositol. 1D-chiro-Inositol + NAD+ <=> 1-Keto-D-chiro-inositol + NADH + H+ (R09951, EC 1.1.1.369). Catalysed by myo-inositol 2-dehydrogenase / D-chiro-inositol 1-dehydrogenase: DR64_3492, DR64_3493.
- Linamarin <=> Acetone cyanohydrin. Linamarin + H2O <=> Acetone cyanohydrin + beta-D-Glucose (R10040, EC 3.2.1.21). Catalysed by beta-glucosidase: DR64_7385.
- Furfural <=> 2-Furoate. Furfural + H2O + Oxygen <=> 2-Furoate + Hydrogen peroxide (R10212). Catalysed by 5-(hydroxymethyl)furfural/furfural oxidase: DR64_6811.
- 2-Furoate <=> 2-Furoyl-CoA. ATP + 2-Furoate + CoA <=> AMP + Diphosphate + 2-Furoyl-CoA (R02986, EC 6.2.1.31). Catalysed by 2-furoate---CoA ligase: DR64_4231.
- 2-Furoyl-CoA <=> S-(5-Hydroxy-2-furoyl)-CoA. 2-Furoyl-CoA + Acceptor + H2O <=> S-(5-Hydroxy-2-furoyl)-CoA + Reduced acceptor (R02987, EC 1.3.99.8). Catalysed by 2-furoyl-CoA dehydrogenase large subunit: DR64_4228; 2-furoyl-CoA dehydrogenase FAD binding subunit: DR64_4229; 2-furoyl-CoA dehydrogenase 2Fe-2S iron sulfur subunit: qorS (DR64_4230).
- 2-Oxoglutaryl-CoA <=> 2-Oxoglutarate. 2-Oxoglutaryl-CoA + H2O <=> 2-Oxoglutarate + CoA (R10210). Catalysed by 2-oxoglutaroyl-CoA hydrolase: DR64_4232.
- 2-Dehydro-3-deoxy-L-fuconate <=> 2,4-Diketo-3-deoxy-L-fuconate. 2-Dehydro-3-deoxy-L-fuconate + NAD+ <=> 2,4-Diketo-3-deoxy-L-fuconate + NADH + H+ (R10690, EC 1.1.1.434). Catalysed by 2-dehydro-3-deoxy-L-fuconate 4-dehydrogenase: DR64_5288.
- Propan-2-ol <=> Acetone. Propan-2-ol + NAD+ <=> Acetone + NADH + H+ (R10703, EC 1.1.1.-). Catalysed by alcohol dehydrogenase: DR64_4022.
- L-Rhamnose <=> L-Rhamnono-1,4-lactone. L-Rhamnose + NADP+ <=> L-Rhamnono-1,4-lactone + NADPH + H+ (R10788, EC 1.1.1.377, 1.1.1.378). Catalysed by L-rhamnose 1-dehydrogenase: DR64_6352.
- L-Allothreonine <=> L-2-Amino-3-oxobutanoic acid. L-Allothreonine + NADP+ <=> L-2-Amino-3-oxobutanoic acid + NADPH + H+ (R10851, EC 1.1.1.381). Catalysed by 3-hydroxy acid dehydrogenase / malonic semialdehyde reductase: ydfG.
- (S)-2-Aminobutanoate <=> 2-Oxobutanoate. (S)-2-Aminobutanoate + 2-Oxoglutarate <=> 2-Oxobutanoate + L-Glutamate (R10991, EC 2.6.1.42). Catalysed by branched-chain amino acid aminotransferase: ilvE.
- (S)-2-Aminobutanoate <=> gamma-L-Glutamyl-L-2-aminobutyrate. ATP + L-Glutamate + (S)-2-Aminobutanoate <=> ADP + Orthophosphate + gamma-L-Glutamyl-L-2-aminobutyrate (R10993, EC 6.3.2.2). Catalysed by glutamate---cysteine ligase: gshA.
- gamma-L-Glutamyl-L-2-aminobutyrate <=> Ophthalmate. ATP + gamma-L-Glutamyl-L-2-aminobutyrate + Glycine <=> ADP + Orthophosphate + Ophthalmate (R10994, EC 6.3.2.3). Catalysed by glutathione synthase: gshB.
- L-Rhamnose <=> L-Rhamnono-1,4-lactone. L-Rhamnose + NAD+ <=> L-Rhamnono-1,4-lactone + NADH + H+ (R10995, EC 1.1.1.378). Catalysed by L-rhamnose 1-dehydrogenase: DR64_6352.
- Oxamate <=> Oxalate. Oxamate + H2O <=> Oxalate + Ammonia (R11617, EC 3.5.1.126). Catalysed by oxamate amidohydrolase: DR64_6370.
- H. pylori KDO2-lipid IVA <=> Stearoyl-KDO2-lipid IVA. Octadecanoyl-[acyl-carrier protein] + H. pylori KDO2-lipid IVA <=> Stearoyl-KDO2-lipid IVA + Acyl-carrier protein (R12193, EC 2.3.1.-). Catalysed by Kdo2-lipid IVA lauroyltransferase/acyltransferase: DR64_2049, DR64_4121, DR64_6421.
- Acyl-[acyl-carrier protein] <=> Acyl phosphate. Acyl-[acyl-carrier protein] + Orthophosphate <=> Acyl phosphate + Acyl-carrier protein (R12240, EC 2.3.1.274). Catalysed by phosphate acyltransferase: plsX (DR64_3234).
- Daidzin <=> Daidzein. Daidzin + H2O <=> Daidzein + beta-D-Glucose (R13051, EC 3.2.1.21). Catalysed by beta-glucosidase: DR64_7385.
- Triuret <=> 1-Carboxybiuret. Triuret + H2O <=> 1-Carboxybiuret + Ammonia (R13636, EC 3.5.2.-). Catalysed by triuret hydrolase: DR64_6679.
- Acyl-[acyl-carrier protein] + Malonyl-[acyl-carrier protein] <=> 3-Oxoacyl-[acyl-carrier protein] + CO2 + Acyl-carrier protein (R02768, EC 2.3.1.179, 2.3.1.41). Catalysed by 3-oxoacyl-[acyl-carrier-protein] synthase I: DR64_3099, DR64_3103; 3-oxoacyl-[acyl-carrier-protein] synthase II: DR64_3102, fabF.

## Other genes on the map
- petA (DR64_2584): ubiquinol-cytochrome c reductase, iron-sulfur subunit [K00411; EC 7.1.1.8]
- DR64_2585: hypothetical protein [K00412]
- DR64_2586: cytochrome C1 family protein [K00413]
- DR64_1827: cyd operon protein YbgT [K00424; EC 7.1.1.7]
- DR64_4068: cyd operon protein YbgT [K00424; EC 7.1.1.7]
- DR64_4153: cyd operon protein YbgT [K00424; EC 7.1.1.7]
- DR64_2977: fatty acid desaturase family protein [K00507; EC 1.14.19.1]
- DR64_4974: fatty acid desaturase family protein [K00507; EC 1.14.19.1]
- DR64_1506: HAD ATPase, P-type, IC family protein [K01535; EC 7.1.2.1]
- DR64_6822: HAD ATPase, P-type, IC family protein [K01535; EC 7.1.2.1]
- atpB (DR64_2213): ATP synthase F0, A subunit [K02108]
- atpB (DR64_4045): ATP synthase F0, A subunit [K02108]
- atpB (DR64_8379): ATP synthase F0, A subunit [K02108]
- atpF (DR64_2215): ATP synthase F0, B subunit [K02109]
- DR64_4047: ATP synthase delta (OSCP) subunit [K02109]
- DR64_8381: ATP synthase B/B' CF family protein [K02109]
- atpE (DR64_2214): ATP synthase F0, C subunit [K02110]
- atpE (DR64_4046): ATP synthase F0, C subunit [K02110]
- atpE (DR64_8380): ATP synthase F0, C subunit [K02110]
- atpA (DR64_2217): ATP synthase F1, alpha subunit [K02111; EC 7.1.2.2, 7.2.2.1]
- atpA (DR64_4048): ATP synthase F1, alpha subunit [K02111; EC 7.1.2.2, 7.2.2.1]
- atpA (DR64_8382): ATP synthase F1, alpha subunit [K02111; EC 7.1.2.2, 7.2.2.1]
- atpD (DR64_2219): ATP synthase F1, beta subunit [K02112; EC 7.1.2.2, 7.2.2.1]
- atpD (DR64_4041): ATP synthase F1, beta subunit [K02112; EC 7.1.2.2, 7.2.2.1]
- atpD (DR64_8375): ATP synthase F1, beta subunit [K02112; EC 7.1.2.2, 7.2.2.1]
- atpH (DR64_2216): ATP synthase F1, delta subunit [K02113]
- atpC (DR64_2220): ATP synthase F1, epsilon subunit [K02114]
- DR64_4042: ATP synthase, Delta/Epsilon chain, beta-sandwich domain protein [K02114]
- DR64_8376: ATP synthase, Delta/Epsilon chain, beta-sandwich domain protein [K02114]
- atpG (DR64_2218): ATP synthase F1, gamma subunit [K02115]
- DR64_4049: ATP synthase family protein [K02115]
- DR64_8383: ATP synthase family protein [K02115]
- DR64_1846: cytochrome c oxidase assembly CtaG/Cox11 family protein [K02258]
- DR64_1754: cytochrome C and Quinol oxidase polypeptide I family protein [K02274; EC 7.1.1.9]
- ctaD (DR64_1848): cytochrome c oxidase, subunit I [K02274; EC 7.1.1.9]
- ctaD (DR64_4338): cytochrome c oxidase, subunit I [K02274, K15408; EC 7.1.1.9, 7.1.1.9]
- ctaD (DR64_8347): cytochrome c oxidase, subunit I [K02274, K15408; EC 7.1.1.9, 7.1.1.9]
- DR64_1753: cytochrome C oxidase subunit II, periplasmic domain protein [K02275; EC 7.1.1.9]
- coxB (DR64_1849): cytochrome c oxidase, subunit II [K02275; EC 7.1.1.9]
- coxB (DR64_4337): cytochrome c oxidase, subunit II [K02275; EC 7.1.1.9]
- coxB (DR64_8262): cytochrome c oxidase, subunit II [K02275; EC 7.1.1.9]
- coxB (DR64_8348): cytochrome c oxidase, subunit II [K02275; EC 7.1.1.9]
- DR64_1844: cytochrome c oxidase subunit III family protein [K02276; EC 7.1.1.9]
- DR64_4339: cytochrome c oxidase subunit III family protein [K02276; EC 7.1.1.9]
- DR64_8346: cytochrome c oxidase subunit III family protein [K02276; EC 7.1.1.9]
- cyoC (DR64_6939): cytochrome o ubiquinol oxidase, subunit III [K02299]
- cyoD (DR64_6938): cytochrome o ubiquinol oxidase subunit IV [K02300]
- DR64_6187: hypothetical protein [K02431; EC 5.1.3.29]
- DR64_8540: hypothetical protein [K02431; EC 5.1.3.29]
- DR64_6393: 2Fe-2S iron-sulfur cluster binding domain protein [K02639]
- rfaC (DR64_1120): lipopolysaccharide heptosyltransferase I [K02841; EC 2.4.99.23]
- rfaC (DR64_1392): lipopolysaccharide heptosyltransferase I [K02841; EC 2.4.99.23]
- rfaF (DR64_2852): lipopolysaccharide heptosyltransferase II [K02843; EC 2.4.99.24]
- DR64_2656: penicillin binding transpeptidase domain protein [K03587; EC 3.4.16.4]
- DR64_4569: penicillin binding transpeptidase domain protein [K03587; EC 3.4.16.4]
- mtgA (DR64_2715): monofunctional biosynthetic peptidoglycan transglycosylase [K03814; EC 2.4.99.28]
- DR64_3264: 2Fe-2S iron-sulfur cluster binding domain protein [K03863]
- DR64_5416: 2Fe-2S iron-sulfur cluster binding domain protein [K03863]
- DR64_5162: pyridine nucleotide-disulfide oxidoreductase family protein [K03885; EC 1.6.5.9]
- DR64_640: FAD dependent oxidoreductase family protein [K03885; EC 1.6.5.9]
- DR64_8169: pyridine nucleotide-disulfide oxidoreductase family protein [K03885; EC 1.6.5.9]
- DR64_2524: penicillin-binding , 1A family protein [K05366; EC 2.4.99.28, 3.4.16.4]
- DR64_4120: penicillin-binding , 1A family protein [K05366; EC 2.4.99.28, 3.4.16.4]
- DR64_4350: penicillin binding transpeptidase domain protein [K05366; EC 2.4.99.28, 3.4.16.4]
- mrdA (DR64_2076): penicillin-binding protein 2 [K05515; EC 3.4.16.4]
- DR64_1895: D-alanyl-D-alanine carboxypeptidase family protein [K07258; EC 3.4.16.4]
- dacB (DR64_2866): D-alanyl-D-alanine carboxypeptidase/D-alanyl-D-alanine-endopeptidase [K07259; EC 3.4.16.4, 3.4.21.-]
- cyt (DR64_1328): cytochrome c-552 [K08738]
- ph_c-552 (DR64_1986): cytochrome c domain protein [K08738]
- DR64_4003: cytochrome c family protein [K08738]
- DR64_8191: cytochrome c2 iso-2 domain protein [K08738]
- DR64_5860: FAD-NAD(P)-binding family protein [K10531; EC 1.14.13.195, 1.14.13.196]
- ctaD (DR64_8261): cytochrome c oxidase, subunit I [K15408; EC 7.1.1.9]
- DR64_4748: hypothetical protein [K16256]
- DR64_4747: von Willebrand factor type A domain protein [K16257]
- DR64_4746: putative mxaK-like protein [K16258]
- DR64_4745: von Willebrand factor type A domain protein [K16259]

## Modules complete in this genome
- Valine/isoleucine biosynthesis, pyruvate => valine / 2-oxobutanoate => isoleucine (M00019)
- Serine biosynthesis, glycerate-3P => serine (M00020)
- Cysteine biosynthesis, serine => cysteine (M00021)
- Shikimate pathway, phosphoenolpyruvate + erythrose-4P => chorismate (M00022)
- Tryptophan biosynthesis, chorismate => tryptophan (M00023)
- Phenylalanine biosynthesis, chorismate => phenylpyruvate => phenylalanine (M00024)
- Tyrosine biosynthesis, chorismate => HPP => tyrosine (M00025)
- GABA (gamma-Aminobutyrate) shunt (M00027)
- Tetrahydrofolate biosynthesis, GTP => THF (M00126)
- Histidine biosynthesis, PRPP => histidine (M00026)
- Ornithine biosynthesis, glutamate => ornithine (M00028)
- Pyrimidine degradation, uracil => beta-alanine, thymine => 3-aminoisobutanoate (M00046)
- De novo purine biosynthesis, PRPP + glutamine => IMP (M00048)
- Adenine ribonucleotide biosynthesis, IMP => ADP,ATP (M00049)
- Guanine ribonucleotide biosynthesis, IMP => GDP,GTP (M00050)
- Pyrimidine ribonucleotide biosynthesis, UMP => UDP/UTP,CDP/CTP (M00052)
- Deoxyribonucleotide biosynthesis, ADP/GDP/CDP/UDP => dATP/dGTP/dCTP/dUTP (M00053)
- beta-Oxidation, acyl-CoA synthesis (M00086)
- GABA biosynthesis, eukaryotes, putrescine => GABA (M00135)
- CMP-KDO biosynthesis, ribulose-5P => CMP-KDO (M00063)
- ADP-LDmanHep biosynthesis, sedoheptulose-7P => ADP-LDmanHep (M00064)
- Cytochrome bd ubiquinol oxidase (M00153)
- Tyrosine degradation, tyrosine => homogentisate (M00044)
- Histidine degradation, histidine => N-formiminoglutamate => glutamate (M00045)
- NADH:quinone oxidoreductase, prokaryotes (M00144)
- Succinate dehydrogenase, prokaryotes (M00149)
- Citrate cycle, first carbon oxidation, oxaloacetate => 2-oxoglutarate (M00010)
- Citrate cycle, second carbon oxidation, 2-oxoglutarate => oxaloacetate (M00011)
- Glyoxylate cycle (M00012)
- Glycolysis, core module involving three-carbon compounds (M00002)
- Gluconeogenesis, oxaloacetate => fructose-6P (M00003)
- Pentose phosphate pathway (Pentose phosphate cycle) (M00004)
- PRPP biosynthesis, ribose-5P => PRPP (M00005)
- Pentose phosphate pathway, oxidative phase, glucose-6P => ribulose-5P (M00006)
- NAD biosynthesis, aspartate => quinolinate => NAD (M00115)
- Ubiquinone biosynthesis, prokaryotes, chorismate (+ polyprenyl-PP) => ubiquinol (M00117)
- Glutathione biosynthesis, glutamate => glutathione (M00118)
- Pantothenate biosynthesis, valine/L-aspartate => pantothenate (M00119)
- Pentose phosphate pathway, non-oxidative phase, fructose-6P => ribose-5P (M00007)
- Entner-Doudoroff pathway, glucose-6P => glyceraldehyde-3P + pyruvate (M00008)
- Citrate cycle (TCA cycle, Krebs cycle) (M00009)
- Proline biosynthesis, glutamate => proline (M00015)
- Lysine biosynthesis, succinyl-DAP pathway, aspartate => lysine (M00016)
- Threonine biosynthesis, aspartate => homoserine => threonine (M00018)
- Coenzyme A biosynthesis, pantothenate => CoA (M00120)
- Heme biosynthesis, plants and bacteria, glutamate => heme (M00121)
- Cobalamin biosynthesis, cobyrinate a,c-diamide => cobalamin (M00122)
- Biotin biosynthesis, pimeloyl-ACP/CoA => biotin (M00123)
- Assimilatory sulfate reduction, sulfate => H2S (M00176)
- Homoprotocatechuate degradation, homoprotocatechuate => 2-oxohept-3-enedioate (M00533)
- Cumate degradation, p-cumate => 2-oxopent-4-enoate + 2-methylpropanoate (M00539)
- Biphenyl degradation, biphenyl => 2-oxopent-4-enoate + benzoate (M00543)
- Trans-cinnamate degradation, trans-cinnamate => acetyl-CoA (M00545)
- Purine degradation, xanthine => urea (M00546)
- Cytochrome bc1 complex respiratory unit (M00151)
- Cytochrome c oxidase, prokaryotes (M00155)
- UDP-Glc biosynthesis, Glc => UDP-Glc (M00549)
- Galactonate degradation, De Ley-Doudoroff pathway, galactonate => glycerate-3P (M00552)
- Betaine biosynthesis, choline => betaine (M00555)
- Glycine cleavage system (M00621)
- Cytochrome o ubiquinol oxidase (M00417)
- Cymene degradation, p-cymene => p-cumate (M00419)
- Dissimilatory nitrate reduction, nitrate => ammonia (M00530)
- Benzoate degradation, benzoate => catechol / methylbenzoate => methylcatechol (M00551)
- Anthranilate degradation, anthranilate => catechol (M00637)
- Trehalose biosynthesis, D-glucose-1P => trehalose (M00565)
- Catechol ortho-cleavage, catechol => 3-oxoadipate (M00568)
- Isoleucine biosynthesis, threonine => 2-oxobutanoate => isoleucine (M00570)
- F-type ATPase, prokaryotes and chloroplasts (M00157)
- Phosphate acetyltransferase-acetate kinase pathway, acetyl-CoA => acetate (M00579)
- Leucine biosynthesis, 2-oxoisovalerate => 2-oxoisocaproate (M00432)
- Fatty acid biosynthesis, initiation (M00082)
- Fatty acid biosynthesis, elongation (M00083)
- CAM (Crassulacean acid metabolism), dark (M00168)
- Pyruvate oxidation, pyruvate => acetyl-CoA (M00307)
- beta-Oxidation (M00087)
- Phosphatidylethanolamine (PE) biosynthesis, PA => PS => PE (M00093)
- Reductive pentose phosphate cycle (Calvin cycle) (M00165)
- CAM (Crassulacean acid metabolism), light (M00169)
- Nitrogen fixation, nitrogen => ammonia (M00175)
- Arginine biosynthesis, ornithine => arginine (M00844)
- dTDP-L-Rha biosynthesis, Glc-1P => dTDP-L-Rha (M00793)
- Glycogen biosynthesis, glucose-1P => glycogen/starch (M00854)
- Arginine succinyltransferase pathway, arginine => glutamate (M00879)
- Lipoic acid biosynthesis, plants and bacteria, octanoyl-ACP => dihydrolipoyl-E2/H (M00881)
- Molybdenum cofactor biosynthesis, GTP => molybdenum cofactor (M00880)
- Pyrimidine deoxyribonucleotide biosynthesis, UDP => dTTP (M00938)
- Betaine degradation, bacteria, betaine => pyruvate (M00975)
- Hydroxyproline degradation, trans-4-hydroxy-L-proline => 2-oxoglutarate (M00948)
- Proline degradation, proline => glutamate (M00970)
- Guanine ribonucleotide degradation, GMP => Urate (M00959)
- UDP-GlcNAc biosynthesis, prokaryotes, Fru-6P => UDP-GlcNAc (M00909)
- Adenine ribonucleotide degradation, AMP => Urate (M00958)
- Ectoine degradation, ectoine => aspartate (M00919)
- UDP-MurNAc biosynthesis, Fru-6P => UDP-MurNAc (M00995)
- GDP-L-Fuc biosynthesis, GDP-Man => GDP-L-Fuc (M01016)
- PreQ1 biosynthesis, GTP => 7-Aminomethyl-7-deazaguanine (M00988)
- GDP-D-Rha4N biosynthesis, Fru-6P => GDP-D-Rha4N (M01006)
- UDP-ManNAcA biosynthesis, UDP-GlcNAc => UDP-ManNAcA (M01014)
- UDP-MurNAc biosynthesis, anhMurNAc => UDP-MurNAc (M00996)
- Methylcitrate cycle (M00982)
- GDP-Man biosynthesis, Fru-6P => GDP-Man (M01000)
- GDP-6-deoxy-Tal biosynthesis, GDP-Man => GDP-6-deoxy-Tal (M01019)

## Related pathways
- Glycolysis / Gluconeogenesis; Citrate cycle (TCA cycle); Pentose phosphate pathway; Pentose and glucuronate interconversions; Fructose and mannose metabolism; Galactose metabolism; Ascorbate and aldarate metabolism; Fatty acid biosynthesis; Fatty acid degradation; Mycolic acid biosynthesis; Steroid biosynthesis; Secondary bile acid biosynthesis; Ubiquinone and other terpenoid-quinone biosynthesis; Oxidative phosphorylation; Arginine biosynthesis; Purine metabolism; Pyrimidine metabolism; Alanine, aspartate and glutamate metabolism; Glycine, serine and threonine metabolism; Monobactam biosynthesis; Cysteine and methionine metabolism; Valine, leucine and isoleucine degradation; Valine, leucine and isoleucine biosynthesis; Lysine biosynthesis; Lysine degradation; Arginine and proline metabolism; Carbapenem biosynthesis; Histidine metabolism; Tyrosine metabolism; Phenylalanine metabolism; Chlorocyclohexane and chlorobenzene degradation; Benzoate degradation; Fluorobenzoate degradation; Furfural degradation; Tryptophan metabolism; Phenylalanine, tyrosine and tryptophan biosynthesis; Novobiocin biosynthesis; beta-Alanine metabolism; Taurine and hypotaurine metabolism; Phosphonate and phosphinate metabolism; Selenocompound metabolism; Cyanoamino acid metabolism; D-Amino acid metabolism; Glutathione metabolism; Starch and sucrose metabolism; Amino sugar and nucleotide sugar metabolism; Streptomycin biosynthesis; Polyketide sugar unit biosynthesis; Acarbose and validamycin biosynthesis; Lipopolysaccharide biosynthesis; Biosynthesis of various nucleotide sugars; Exopolysaccharide biosynthesis; Peptidoglycan biosynthesis; Teichoic acid biosynthesis; Glycerolipid metabolism; Inositol phosphate metabolism; Glycerophospholipid metabolism; Sulfoquinovose metabolism; alpha-Linolenic acid metabolism; Sphingolipid metabolism; Pyruvate metabolism; Dioxin degradation; Xylene degradation; Toluene degradation; Polycyclic aromatic hydrocarbon degradation; Chloroalkane and chloroalkene degradation; Naphthalene degradation; Aminobenzoate degradation; Glyoxylate and dicarboxylate metabolism; Nitrotoluene degradation; Propanoate metabolism; Ethylbenzene degradation; Styrene degradation; Butanoate metabolism; C5-Branched dibasic acid metabolism; One carbon pool by folate; Methane metabolism; Carbon fixation by Calvin cycle; Other carbon fixation pathways; Thiamine metabolism; Riboflavin metabolism; Vitamin B6 metabolism; Nicotinate and nicotinamide metabolism; Pantothenate and CoA biosynthesis; Biotin metabolism; Lipoic acid metabolism; Folate biosynthesis; Atrazine degradation; Porphyrin metabolism; Terpenoid backbone biosynthesis; Carotenoid biosynthesis; Pinene, camphor and geraniol degradation; Sesquiterpenoid and triterpenoid biosynthesis; Nitrogen metabolism; Sulfur metabolism; Caprolactam degradation; Degradation of flavonoids; Steroid degradation; Biosynthesis of various antibiotics; Biosynthesis of various plant secondary metabolites; Biosynthesis of unsaturated fatty acids; Biosynthesis of enediyne antibiotics
